A KEGG organism pathway
Organism: Aureimonas sp. OT7 (Prokaryotes > Bacteria > Alphaproteobacteria > Aureimonas)
Projected from a reference pathway through KEGG orthologs, so not all of it need apply to this organism.

Reaction sequence 1:
1. D-Fructose 6-phosphate => D-Glucosamine 6-phosphate. L-Glutamine + D-Fructose 6-phosphate <=> L-Glutamate + D-Glucosamine 6-phosphate (R00768, EC 2.6.1.16). Catalysed by glutamine---fructose-6-phosphate transaminase (isomerizing): glmS (IGS74_11075), IGS74_12085.
2. D-Glucosamine 6-phosphate => alpha-D-Glucosamine 1-phosphate. alpha-D-Glucosamine 1-phosphate <=> D-Glucosamine 6-phosphate (R02060, EC 5.4.2.10). Catalysed by phosphoglucosamine mutase: IGS74_16520.
3. alpha-D-Glucosamine 1-phosphate => N-Acetyl-alpha-D-glucosamine 1-phosphate. Acetyl-CoA + alpha-D-Glucosamine 1-phosphate <=> CoA + N-Acetyl-alpha-D-glucosamine 1-phosphate (R05332, EC 2.3.1.157). Catalysed by bifunctional UDP-N-acetylglucosamine pyrophosphorylase / glucosamine-1-phosphate N-acetyltransferase: glmU (IGS74_11070).
4. N-Acetyl-alpha-D-glucosamine 1-phosphate => UDP-N-acetyl-alpha-D-glucosamine. UTP + N-Acetyl-alpha-D-glucosamine 1-phosphate <=> Diphosphate + UDP-N-acetyl-alpha-D-glucosamine (R00416, EC 2.7.7.23). Catalysed by bifunctional UDP-N-acetylglucosamine pyrophosphorylase / glucosamine-1-phosphate N-acetyltransferase: glmU.
5. UDP-N-acetyl-alpha-D-glucosamine => UDP-N-acetyl-3-(1-carboxyvinyl)-D-glucosamine. Phosphoenolpyruvate + UDP-N-acetyl-alpha-D-glucosamine <=> UDP-N-acetyl-3-(1-carboxyvinyl)-D-glucosamine + Orthophosphate (R00660, EC 2.5.1.7). Catalysed by UDP-N-acetylglucosamine 1-carboxyvinyltransferase: murA (IGS74_19685).
6. UDP-N-acetyl-3-(1-carboxyvinyl)-D-glucosamine => UDP-N-acetylmuramate. UDP-N-acetylmuramate + NAD+ <=> UDP-N-acetyl-3-(1-carboxyvinyl)-D-glucosamine + NADH + H+ (R03191, EC 1.3.1.98). Catalysed by UDP-N-acetylmuramate dehydrogenase: murB (IGS74_09515). Alternatively: UDP-N-acetylmuramate + NADP+ <=> UDP-N-acetyl-3-(1-carboxyvinyl)-D-glucosamine + NADPH + H+ (R03192, EC 1.3.1.98). Catalysed by UDP-N-acetylmuramate dehydrogenase: murB.

Reaction sequence 2:
1. D-Glucose 1-phosphate => dTDP-glucose. dTTP + D-Glucose 1-phosphate <=> Diphosphate + dTDP-glucose (R02328, EC 2.7.7.24). Catalysed by glucose-1-phosphate thymidylyltransferase: rfbA (IGS74_02165).
2. dTDP-glucose => dTDP-4-oxo-6-deoxy-D-glucose. dTDP-glucose <=> dTDP-4-oxo-6-deoxy-D-glucose + H2O (R06513, EC 4.2.1.46). Catalysed by dTDP-glucose 4,6-dehydratase: rfbB (IGS74_02175).
3. dTDP-4-oxo-6-deoxy-D-glucose <=> dTDP-4-dehydro-beta-L-rhamnose (R06514, EC 5.1.3.13). Catalysed by dTDP-4-dehydrorhamnose 3,5-epimerase: rfbC (IGS74_02170).
4. dTDP-4-dehydro-beta-L-rhamnose => dTDP-L-rhamnose. dTDP-L-rhamnose + NADP+ <=> dTDP-4-dehydro-beta-L-rhamnose + NADPH + H+ (R02777, EC 1.1.1.133). Catalysed by dTDP-4-dehydrorhamnose reductase: rfbD (IGS74_02180).

Reaction sequence 3:
1. alpha-D-Glucose => alpha-D-Glucose 6-phosphate. ATP + alpha-D-Glucose <=> ADP + alpha-D-Glucose 6-phosphate (R01786, EC 2.7.1.2). Catalysed by glucokinase: IGS74_19620.
2. alpha-D-Glucose 6-phosphate => D-Glucose 1-phosphate. D-Glucose 1-phosphate <=> alpha-D-Glucose 6-phosphate (R00959, EC 5.4.2.2). Catalysed by phosphoglucomutase: IGS74_06870.
3. D-Glucose 1-phosphate => UDP-glucose. UTP + D-Glucose 1-phosphate <=> Diphosphate + UDP-glucose (R00289, EC 2.7.7.9). Catalysed by UTP--glucose-1-phosphate uridylyltransferase: galU (IGS74_07915).

Reaction sequence 4:
1. D-Fructose 6-phosphate <=> D-Mannose 6-phosphate. D-Mannose 6-phosphate <=> D-Fructose 6-phosphate (R00772, EC 5.3.1.8). Catalysed by mannose-1-phosphate guanylyltransferase / mannose-6-phosphate isomerase: IGS74_14315.
2. D-Mannose 6-phosphate <=> D-Mannose 1-phosphate (R01818, EC 5.4.2.8). Catalysed by phosphomannomutase: IGS74_14310.
3. D-Mannose 1-phosphate => GDP-mannose. GTP + D-Mannose 1-phosphate <=> Diphosphate + GDP-mannose (R00885, EC 2.7.7.13). Catalysed by mannose-1-phosphate guanylyltransferase / mannose-6-phosphate isomerase: IGS74_14315.

Reaction sequence 5:
1. UDP-glucose => UDP-glucuronate. UDP-glucose + H2O + 2 NAD+ <=> UDP-glucuronate + 2 NADH + 2 H+ (R00286, EC 1.1.1.22). Catalysed by UDPglucose 6-dehydrogenase: IGS74_12455.
2. UDP-glucuronate <=> UDP-D-galacturonate (R01385, EC 5.1.3.6). Catalysed by UDP-glucuronate 4-epimerase: IGS74_03190, IGS74_12460.

Reaction sequence 6 (genes listed for only part of it):
1. 1,6-Anhydro-N-acetyl-beta-muramate => N-Acetylmuramic acid 6-phosphate. ATP + 1,6-Anhydro-N-acetyl-beta-muramate + H2O <=> ADP + N-Acetylmuramic acid 6-phosphate (R12755, EC 2.7.1.170). Catalysed by anhydro-N-acetylmuramic acid kinase: IGS74_15945.
2. N-Acetylmuramic acid 6-phosphate => N-Acetylmuramate. Reaction R11785. No gene is listed for this step.
3. N-Acetylmuramate => N-Acetylmuramic acid alpha-1-phosphate. N-Acetylmuramate + ATP <=> N-Acetylmuramic acid alpha-1-phosphate + ADP (R11024, EC 2.7.1.221). Catalysed by N-acetylmuramate 1-kinase: tsaE (IGS74_19960).
4. N-Acetylmuramic acid alpha-1-phosphate => UDP-N-acetylmuramate. N-Acetylmuramic acid alpha-1-phosphate + UTP <=> UDP-N-acetylmuramate + Diphosphate (R11025, EC 2.7.7.99). Catalysed by N-acetyl-alpha-D-muramate 1-phosphate uridylyltransferase: IGS74_19965.

Reaction sequence 7 (genes listed for only part of it):
1. D-Ribulose 5-phosphate => D-Arabinose 5-phosphate. D-Arabinose 5-phosphate <=> D-Ribulose 5-phosphate (R01530, EC 5.3.1.13). Catalysed by arabinose-5-phosphate isomerase: IGS74_18705.
2. D-Arabinose 5-phosphate => 3-Deoxy-D-manno-octulosonate 8-phosphate. 3-Deoxy-D-manno-octulosonate 8-phosphate + Orthophosphate <=> Phosphoenolpyruvate + D-Arabinose 5-phosphate + H2O (R03254, EC 2.5.1.55). Catalysed by 2-dehydro-3-deoxyphosphooctonate aldolase (KDO 8-P synthase): kdsA (IGS74_13040).
3. 3-Deoxy-D-manno-octulosonate 8-phosphate => 3-Deoxy-D-manno-octulosonate. Reaction R03350. No gene is listed for this step.
4. 3-Deoxy-D-manno-octulosonate => CMP-3-deoxy-D-manno-octulosonate. Reaction R03351. No gene is listed for this step.

Further reactions:
- UDP-N-acetyl-alpha-D-glucosamine => UDP-N-acetyl-2-amino-2-deoxy-D-glucuronate. UDP-N-acetyl-alpha-D-glucosamine + 2 NAD+ + H2O <=> UDP-N-acetyl-2-amino-2-deoxy-D-glucuronate + 2 NADH + 2 H+ (R00421, EC 1.1.1.136). Catalysed by UDP-N-acetyl-D-glucosamine dehydrogenase: IGS74_12420.
- UDP-2-acetamido-2-deoxy-alpha-D-ribo-hex-3-uluronate => UDP-2-acetamido-3-amino-2,3-dideoxy-alpha-D-glucuronate. UDP-2-acetamido-2-deoxy-alpha-D-ribo-hex-3-uluronate + L-Glutamate <=> UDP-2-acetamido-3-amino-2,3-dideoxy-alpha-D-glucuronate + 2-Oxoglutarate (R10141, EC 2.6.1.98). Catalysed by UDP-2-acetamido-2-deoxy-ribo-hexuluronate aminotransferase: IGS74_13775.
- UDP-glucose <=> UDP-alpha-D-galactose (R00291, EC 5.1.3.2). Catalysed by UDP-glucose 4-epimerase: galE (IGS74_06105), IGS74_18405.
- D-Glucose 1-phosphate => ADP-glucose. ATP + D-Glucose 1-phosphate <=> Diphosphate + ADP-glucose (R00948, EC 2.7.7.27). Catalysed by glucose-1-phosphate adenylyltransferase: glgC (IGS74_06880).
- alpha-D-Glucose 6-phosphate <=> D-Fructose 6-phosphate (R13199, EC 5.3.1.9). Catalysed by glucose-6-phosphate isomerase: pgi (IGS74_06890).
- UDP-glucose => UDP-6-sulfoquinovose. UDP-glucose + Sulfite <=> UDP-6-sulfoquinovose + H2O (R05775, EC 3.13.1.1). Catalysed by UDP-sulfoquinovose synthase: IGS74_02535.
- N-Acetyl-D-glucosamine => N-Acetyl-alpha-D-glucosamine 1-phosphate. N-Acetyl-D-glucosamine + ATP <=> N-Acetyl-alpha-D-glucosamine 1-phosphate + ADP (R08968, EC 2.7.1.162, 2.7.1.-). Catalysed by N-acetylmuramate 1-kinase: tsaE.
- D-Fructose => D-Fructose 6-phosphate. ATP + D-Fructose <=> ADP + D-Fructose 6-phosphate (R00760, EC 2.7.1.4). Catalysed by fructokinase: IGS74_07425.

This pathway is Biosynthesis of nucleotide sugars - Aureimonas sp. OT7.
KEGG pathway aala01250
Class: Pathway map

Modules complete in this genome:
- UDP-Glc biosynthesis, Glc => UDP-Glc (M00549)
- dTDP-L-Rha biosynthesis, Glc-1P => dTDP-L-Rha (M00793)
- UDP-GlcNAc biosynthesis, prokaryotes, Fru-6P => UDP-GlcNAc (M00909)
- UDP-MurNAc biosynthesis, Fru-6P => UDP-MurNAc (M00995)
- UDP-GlcA/GalA biosynthesis, UDP-Glc => UDP-GlcA => UDP-GalA (M00999)
- GDP-Man biosynthesis, Fru-6P => GDP-Man (M01000)
